Pentose and glucuronate interconversions - Pediococcus pentosaceus SL4
KEGG pathway ppen00040
Organism: Pediococcus pentosaceus SL4 (Prokaryotes > Bacteria > Bacilli > Pediococcus)
The steps and any description are KEGG's general ones. This genome's genes are matched to them by orthology.
Class: Metabolism > Carbohydrate metabolism

Reactions:
- D-Xylulose <=> D-Xylulose 5-phosphate. ATP + D-Xylulose <=> ADP + D-Xylulose 5-phosphate (R01639, EC 2.7.1.17). Catalysed by xylulokinase: T256_01060.
- D-Glucose 1-phosphate => UDP-glucose. UTP + D-Glucose 1-phosphate <=> Diphosphate + UDP-glucose (R00289, EC 2.7.7.9). Catalysed by UTP--glucose-1-phosphate uridylyltransferase: T256_02330.
- D-Xylose <=> D-Xylulose (R01432, EC 5.3.1.5). Catalysed by xylose isomerase: T256_01055.
- D-Ribulose 5-phosphate <=> D-Xylulose 5-phosphate (R01529, EC 5.1.3.1). Catalysed by ribulose-phosphate 3-epimerase: T256_04075.
- L-Arabinose <=> L-Ribulose (R01761, EC 5.3.1.4). Catalysed by L-arabinose isomerase: T256_00955.
- L-Ribulose 5-phosphate <=> D-Xylulose 5-phosphate (R05850, EC 5.1.3.4). Catalysed by L-ribulose-5-phosphate 4-epimerase: sgbE (T256_00950).
